Sulfolipid metabolism in an organism that the file does not name
Subsystem of OptFlux repository model iLB1027_lipid, a genome-scale metabolic model of an organism that the file does not name. It holds 7 reactions and 2 genes.
The model file names no subsystems; reactions are grouped by the subsystem or pathway that their identifiers have in BiGG, VMH, KEGG or MetaCyc, so a group may be only a fragment of its pathway.

reaction | equation | compartment | EC | gene rule | PMID
Sulfoquinovosyldiacylglycerol synthase(16:1(9Z)/24:0) | 1,2-Diacyl-sn-glycerol (16:1(9Z)/24:0) + UDP-6-sulfoquinovose → H+ + UDP + Sulfoquinovosyl diacylglycerol(16:1(9Z)/24:0) | cytoplasm | - | G_310885 | -
Sulfoquinovosyldiacylglycerol synthase(16:1(9Z)/16:0) | 1,2-Diacyl-sn-glycerol(16:1(9Z)/16:0) + UDP-6-sulfoquinovose → Sulfoquinovosyl diacylglycerol(16:1(9Z)/16:0) + H+ + UDP | chloroplast | - | G_305354 | -
Sulfoquinovosyldiacylglycerol synthase(20:5(5Z,8Z,11Z,14Z,17Z)/16:1(9Z)) | 1,2-Diacyl-sn-glycerol(20:5(5Z,8Z,11Z,14Z,17Z)/16:1(9Z)) + UDP-6-sulfoquinovose → H+ + UDP + Sulfoquinovosyl diacylglycerol(20:5(5Z,8Z,11Z,14Z,17Z)/16:1(9Z)) | chloroplast | - | G_305354 | -
Sulfoquinovosyldiacylglycerol synthase(20:5(5Z,8Z,11Z,14Z,17Z)/16:0) | 1,2-Diacyl-sn-glycerol(20:5(5Z,8Z,11Z,14Z,17Z)/16:0) + UDP-6-sulfoquinovose → H+ + UDP + Sulfoquinovosyl diacylglycerol(20:5(5Z,8Z,11Z,14Z,17Z)/16:0) | chloroplast | - | G_305354 | -
Sulfoquinovosyldiacylglycerol synthase(14:0/16:1(9Z)) | 1,2-Diacyl-sn-glycerol(14:0/16:1(9Z)) + UDP-6-sulfoquinovose → Sulfoquinovosyl diacylglycerol(14:0/16:1(9Z)) + H+ + UDP | chloroplast | - | G_305354 | -
Sulfoquinovosyldiacylglycerol synthase(16:1(9Z)/16:1(9Z)) | 1,2-Diacyl-sn-glycerol(16:1(9Z)/16:1(9Z)) + UDP-6-sulfoquinovose → H+ + UDP + Sulfoquinovosyl diacylglycerol(16:1(9Z)/16:1(9Z)) | chloroplast | - | G_305354 | -
Sulfoquinovosyldiacylglycerol synthase(14:0/16:0) | 1,2-Diacyl-sn-glycerol(14:0/16:0) + UDP-6-sulfoquinovose → H+ + UDP + Sulfoquinovosyl diacylglycerol(14:0/16:0) | chloroplast | - | G_305354 | -